# Fatty acid biosynthesis - Streptococcus suis 98HAH33 (serotype 2)
KEGG pathway ssv00061
Organism: Streptococcus suis 98HAH33 (serotype 2) (Prokaryotes > Bacteria > Bacilli > Streptococcus)
The steps and any description are KEGG's general ones. This genome's genes are matched to them by orthology.
Only part of this genome's gene assignments is listed here.
Class: Metabolism > Lipid metabolism

[Fatty acid biosynthesis, elongation (module M00083, complete in this genome)]
(1) Acetyl-[acyl-carrier protein] + Malonyl-[acyl-carrier protein] => Acetoacetyl-[acp]. Acetyl-[acyl-carrier protein] + Malonyl-[acyl-carrier protein] <=> Acetoacetyl-[acp] + CO2 + Acyl-carrier protein (R04355, EC 2.3.1.179). Catalysed by 3-oxoacyl-[acyl-carrier-protein] synthase II: SSU98_1806.
(2) Acetoacetyl-[acp] <=> (3R)-3-Hydroxybutanoyl-[acyl-carrier protein]. (3R)-3-Hydroxybutanoyl-[acyl-carrier protein] + NADP+ <=> Acetoacetyl-[acp] + NADPH + H+ (R04533, EC 1.1.1.100). Catalysed by 3-oxoacyl-[acyl-carrier protein] reductase: SSU98_1597, SSU98_1807.
(3) (3R)-3-Hydroxybutanoyl-[acyl-carrier protein] <=> But-2-enoyl-[acyl-carrier protein]. (3R)-3-Hydroxybutanoyl-[acyl-carrier protein] <=> But-2-enoyl-[acyl-carrier protein] + H2O (R04428, EC 4.2.1.59). Catalysed by 3-hydroxyacyl-[acyl-carrier-protein] dehydratase: SSU98_1804.
(4) But-2-enoyl-[acyl-carrier protein] <=> Butyryl-[acp]. Butyryl-[acp] + NAD+ <=> But-2-enoyl-[acyl-carrier protein] + NADH + H+ (R04429, EC 1.3.1.9). Catalysed by enoyl-[acyl-carrier protein] reductase II: SSU98_1809.
(5) Butyryl-[acp] + Malonyl-[acyl-carrier protein] => 3-Oxohexanoyl-[acp]. Butyryl-[acp] + Malonyl-[acyl-carrier protein] <=> 3-Oxohexanoyl-[acp] + CO2 + Acyl-carrier protein (R04952, EC 2.3.1.179). Catalysed by 3-oxoacyl-[acyl-carrier-protein] synthase II: SSU98_1806.
(6) 3-Oxohexanoyl-[acp] <=> (3R)-3-Hydroxyhexanoyl-[acyl-carrier protein]. (3R)-3-Hydroxyhexanoyl-[acyl-carrier protein] + NADP+ <=> 3-Oxohexanoyl-[acp] + NADPH + H+ (R04953, EC 1.1.1.100). Catalysed by 3-oxoacyl-[acyl-carrier protein] reductase: SSU98_1597, SSU98_1807.
(7) (3R)-3-Hydroxyhexanoyl-[acyl-carrier protein] <=> trans-Hex-2-enoyl-[acp]. (3R)-3-Hydroxyhexanoyl-[acyl-carrier protein] <=> trans-Hex-2-enoyl-[acp] + H2O (R04954, EC 4.2.1.59). Catalysed by 3-hydroxyacyl-[acyl-carrier-protein] dehydratase: SSU98_1804.
(8) trans-Hex-2-enoyl-[acp] <=> Hexanoyl-[acp]. Hexanoyl-[acp] + NAD+ <=> trans-Hex-2-enoyl-[acp] + NADH + H+ (R04955, EC 1.3.1.9). Catalysed by enoyl-[acyl-carrier protein] reductase II: SSU98_1809.
(9) Hexanoyl-[acp] + Malonyl-[acyl-carrier protein] => 3-Oxooctanoyl-[acp]. Hexanoyl-[acp] + Malonyl-[acyl-carrier protein] <=> 3-Oxooctanoyl-[acp] + CO2 + Acyl-carrier protein (R04957, EC 2.3.1.179). Catalysed by 3-oxoacyl-[acyl-carrier-protein] synthase II: SSU98_1806.
(10) 3-Oxooctanoyl-[acp] <=> (3R)-3-Hydroxyoctanoyl-[acyl-carrier protein]. (3R)-3-Hydroxyoctanoyl-[acyl-carrier protein] + NADP+ <=> 3-Oxooctanoyl-[acp] + NADPH + H+ (R04536, EC 1.1.1.100). Catalysed by 3-oxoacyl-[acyl-carrier protein] reductase: SSU98_1597, SSU98_1807.
(11) (3R)-3-Hydroxyoctanoyl-[acyl-carrier protein] <=> trans-Oct-2-enoyl-[acp]. (3R)-3-Hydroxyoctanoyl-[acyl-carrier protein] <=> trans-Oct-2-enoyl-[acp] + H2O (R04537, EC 4.2.1.59). Catalysed by 3-hydroxyacyl-[acyl-carrier-protein] dehydratase: SSU98_1804.
(12) trans-Oct-2-enoyl-[acp] <=> Octanoyl-[acp]. Octanoyl-[acp] + NAD+ <=> trans-Oct-2-enoyl-[acp] + NADH + H+ (R04958, EC 1.3.1.9). Catalysed by enoyl-[acyl-carrier protein] reductase II: SSU98_1809.
(13) Octanoyl-[acp] + Malonyl-[acyl-carrier protein] => 3-Oxodecanoyl-[acp]. Octanoyl-[acp] + Malonyl-[acyl-carrier protein] <=> 3-Oxodecanoyl-[acp] + CO2 + Acyl-carrier protein (R04960, EC 2.3.1.179). Catalysed by 3-oxoacyl-[acyl-carrier-protein] synthase II: SSU98_1806.
(14) 3-Oxodecanoyl-[acp] <=> (3R)-3-Hydroxydecanoyl-[acyl-carrier protein]. (3R)-3-Hydroxydecanoyl-[acyl-carrier protein] + NADP+ <=> 3-Oxodecanoyl-[acp] + NADPH (R04534, EC 1.1.1.100). Catalysed by 3-oxoacyl-[acyl-carrier protein] reductase: SSU98_1597, SSU98_1807.
(15) (3R)-3-Hydroxydecanoyl-[acyl-carrier protein] <=> trans-Dec-2-enoyl-[acp]. (3R)-3-Hydroxydecanoyl-[acyl-carrier protein] <=> trans-Dec-2-enoyl-[acp] + H2O (R04535, EC 4.2.1.59). Catalysed by 3-hydroxyacyl-[acyl-carrier-protein] dehydratase: SSU98_1804.
(16) trans-Dec-2-enoyl-[acp] <=> Decanoyl-[acp]. Decanoyl-[acp] + NAD+ <=> trans-Dec-2-enoyl-[acp] + NADH + H+ (R04961, EC 1.3.1.9). Catalysed by enoyl-[acyl-carrier protein] reductase II: SSU98_1809.
(17) Decanoyl-[acp] + Malonyl-[acyl-carrier protein] => 3-Oxododecanoyl-[acp]. Decanoyl-[acp] + Malonyl-[acyl-carrier protein] <=> 3-Oxododecanoyl-[acp] + CO2 + Acyl-carrier protein (R04963, EC 2.3.1.179). Catalysed by 3-oxoacyl-[acyl-carrier-protein] synthase II: SSU98_1806.
(18) 3-Oxododecanoyl-[acp] <=> (3R)-3-Hydroxydodecanoyl-[acyl-carrier protein]. (3R)-3-Hydroxydodecanoyl-[acyl-carrier protein] + NADP+ <=> 3-Oxododecanoyl-[acp] + NADPH + H+ (R04964, EC 1.1.1.100). Catalysed by 3-oxoacyl-[acyl-carrier protein] reductase: SSU98_1597, SSU98_1807.
(19) (3R)-3-Hydroxydodecanoyl-[acyl-carrier protein] <=> trans-Dodec-2-enoyl-[acp]. (3R)-3-Hydroxydodecanoyl-[acyl-carrier protein] <=> trans-Dodec-2-enoyl-[acp] + H2O (R04965, EC 4.2.1.59). Catalysed by 3-hydroxyacyl-[acyl-carrier-protein] dehydratase: SSU98_1804.
(20) trans-Dodec-2-enoyl-[acp] <=> Dodecanoyl-[acyl-carrier protein]. Dodecanoyl-[acyl-carrier protein] + NAD+ <=> trans-Dodec-2-enoyl-[acp] + NADH + H+ (R04724, EC 1.3.1.9). Catalysed by enoyl-[acyl-carrier protein] reductase II: SSU98_1809.
(21) Dodecanoyl-[acyl-carrier protein] + Malonyl-[acyl-carrier protein] => 3-Oxotetradecanoyl-[acp]. Dodecanoyl-[acyl-carrier protein] + Malonyl-[acyl-carrier protein] <=> 3-Oxotetradecanoyl-[acp] + CO2 + Acyl-carrier protein (R04726, EC 2.3.1.179). Catalysed by 3-oxoacyl-[acyl-carrier-protein] synthase II: SSU98_1806.
(22) 3-Oxotetradecanoyl-[acp] <=> (3R)-3-Hydroxytetradecanoyl-[acyl-carrier protein]. (3R)-3-Hydroxytetradecanoyl-[acyl-carrier protein] + NADP+ <=> 3-Oxotetradecanoyl-[acp] + NADPH + H+ (R04566, EC 1.1.1.100). Catalysed by 3-oxoacyl-[acyl-carrier protein] reductase: SSU98_1597, SSU98_1807.
(23) (3R)-3-Hydroxytetradecanoyl-[acyl-carrier protein] <=> trans-Tetradec-2-enoyl-[acp]. (3R)-3-Hydroxytetradecanoyl-[acyl-carrier protein] <=> trans-Tetradec-2-enoyl-[acp] + H2O (R04568, EC 4.2.1.59). Catalysed by 3-hydroxyacyl-[acyl-carrier-protein] dehydratase: SSU98_1804.
(24) trans-Tetradec-2-enoyl-[acp] <=> Tetradecanoyl-[acp]. Tetradecanoyl-[acp] + NAD+ <=> trans-Tetradec-2-enoyl-[acp] + NADH + H+ (R04966, EC 1.3.1.9). Catalysed by enoyl-[acyl-carrier protein] reductase II: SSU98_1809.
(25) Tetradecanoyl-[acp] + Malonyl-[acyl-carrier protein] => 3-Oxohexadecanoyl-[acp]. Tetradecanoyl-[acp] + Malonyl-[acyl-carrier protein] <=> 3-Oxohexadecanoyl-[acp] + CO2 + Acyl-carrier protein (R04968, EC 2.3.1.179). Catalysed by 3-oxoacyl-[acyl-carrier-protein] synthase II: SSU98_1806.
(26) 3-Oxohexadecanoyl-[acp] <=> (3R)-3-Hydroxypalmitoyl-[acyl-carrier protein]. (3R)-3-Hydroxypalmitoyl-[acyl-carrier protein] + NADP+ <=> 3-Oxohexadecanoyl-[acp] + NADPH + H+ (R04543, EC 1.1.1.100). Catalysed by 3-oxoacyl-[acyl-carrier protein] reductase: SSU98_1597, SSU98_1807.
(27) (3R)-3-Hydroxypalmitoyl-[acyl-carrier protein] <=> trans-Hexadec-2-enoyl-[acp]. (3R)-3-Hydroxypalmitoyl-[acyl-carrier protein] <=> trans-Hexadec-2-enoyl-[acp] + H2O (R04544, EC 4.2.1.59). Catalysed by 3-hydroxyacyl-[acyl-carrier-protein] dehydratase: SSU98_1804.
(28) trans-Hexadec-2-enoyl-[acp] <=> Hexadecanoyl-[acp]. Hexadecanoyl-[acp] + NAD+ <=> trans-Hexadec-2-enoyl-[acp] + NADH + H+ (R04969, EC 1.3.1.9). Catalysed by enoyl-[acyl-carrier protein] reductase II: SSU98_1809.

[Fatty acid biosynthesis, initiation (module M00082, complete in this genome)]
(1) Acetyl-CoA <=> Malonyl-CoA. ATP + Acetyl-CoA + HCO3- <=> ADP + Orthophosphate + Malonyl-CoA (R00742, EC 6.4.1.2). Catalysed by acetyl-CoA carboxylase, biotin carboxylase subunit: SSU98_1803; acetyl-CoA carboxylase carboxyl transferase subunit alpha: SSU98_1801; acetyl-CoA carboxylase carboxyl transferase subunit beta: SSU98_1802; acetyl-CoA carboxylase biotin carboxyl carrier protein: SSU98_1805.
(2) Malonyl-CoA => Malonyl-[acyl-carrier protein]. Malonyl-CoA + Acyl-carrier protein <=> CoA + Malonyl-[acyl-carrier protein] (R01626, EC 2.3.1.39). Catalysed by [acyl-carrier-protein] S-malonyltransferase: SSU98_1808.
(3) From the substrate of step 1: Acetyl-CoA => Acetyl-[acyl-carrier protein]. Reaction R01624.
(4) Acetyl-[acyl-carrier protein] + Malonyl-[acyl-carrier protein] => Acetoacetyl-[acp]. Reaction R04355 (SSU98_1806), as in step 1 of module M00083.
Alternative to steps 3-4: Acetyl-CoA + Malonyl-[acyl-carrier protein] => Acetoacetyl-[acp]. Acetyl-CoA + Malonyl-[acyl-carrier protein] <=> Acetoacetyl-[acp] + CoA + CO2 (R10707, EC 2.3.1.180). Catalysed by 3-oxoacyl-[acyl-carrier-protein] synthase III: SSU98_1811.

[Further reactions]
Acyl-[acyl-carrier protein] + Malonyl-[acyl-carrier protein] => 3-Oxoacyl-[acyl-carrier protein]. Acyl-[acyl-carrier protein] + Malonyl-[acyl-carrier protein] <=> 3-Oxoacyl-[acyl-carrier protein] + CO2 + Acyl-carrier protein (R02768, EC 2.3.1.179). Catalysed by 3-oxoacyl-[acyl-carrier-protein] synthase II: SSU98_1806.
3-Oxoacyl-[acyl-carrier protein] <=> (3R)-3-Hydroxyacyl-[acyl-carrier protein]. (3R)-3-Hydroxyacyl-[acyl-carrier protein] + NADP+ <=> 3-Oxoacyl-[acyl-carrier protein] + NADPH + H+ (R02767, EC 1.1.1.100). Catalysed by 3-oxoacyl-[acyl-carrier protein] reductase: SSU98_1597, SSU98_1807.
(3R)-3-Hydroxyacyl-[acyl-carrier protein] <=> trans-2,3-Dehydroacyl-[acyl-carrier protein]. (3R)-3-Hydroxyacyl-[acyl-carrier protein] <=> trans-2,3-Dehydroacyl-[acyl-carrier protein] + H2O (R10208, EC 4.2.1.59). Catalysed by 3-hydroxyacyl-[acyl-carrier-protein] dehydratase: SSU98_1804.
trans-2,3-Dehydroacyl-[acyl-carrier protein] <=> Acyl-[acyl-carrier protein]. Acyl-[acyl-carrier protein] + NAD+ <=> trans-2,3-Dehydroacyl-[acyl-carrier protein] + NADH + H+ (R01403, EC 1.3.1.9). Catalysed by enoyl-[acyl-carrier protein] reductase II: SSU98_1809.
Hexadecanoyl-[acp] + Malonyl-[acyl-carrier protein] => 3-Oxostearoyl-[acp]. Hexadecanoyl-[acp] + Malonyl-[acyl-carrier protein] <=> 3-Oxostearoyl-[acp] + Acyl-carrier protein + CO2 (R07762, EC 2.3.1.179). Catalysed by 3-oxoacyl-[acyl-carrier-protein] synthase II: SSU98_1806.
3-Oxostearoyl-[acp] <=> (3R)-3-Hydroxyoctadecanoyl-[acyl-carrier protein]. 3-Oxostearoyl-[acp] + NADPH + H+ <=> (3R)-3-Hydroxyoctadecanoyl-[acyl-carrier protein] + NADP+ (R07763, EC 1.1.1.100). Catalysed by 3-oxoacyl-[acyl-carrier protein] reductase: SSU98_1597, SSU98_1807.
(3R)-3-Hydroxyoctadecanoyl-[acyl-carrier protein] <=> (2E)-Octadecenoyl-[acp]. (3R)-3-Hydroxyoctadecanoyl-[acyl-carrier protein] <=> (2E)-Octadecenoyl-[acp] + H2O (R07764, EC 2.3.1.-, 4.2.1.-). Catalysed by 3-hydroxyacyl-[acyl-carrier-protein] dehydratase: SSU98_1804.
(2E)-Octadecenoyl-[acp] <=> Octadecanoyl-[acyl-carrier protein]. (2E)-Octadecenoyl-[acp] + NADH + H+ <=> Octadecanoyl-[acyl-carrier protein] + NAD+ (R07765, EC 1.3.1.9). Catalysed by enoyl-[acyl-carrier protein] reductase II: SSU98_1809.
trans-Dec-2-enoyl-[acp] <=> cis-Dec-3-enoyl-[acp] (R07639, EC 5.3.3.14). Catalysed by trans-2-decenoyl-[acyl-carrier protein] isomerase: SSU98_1813.

[Modules complete in this genome]
Fatty acid biosynthesis, initiation (M00082)
Fatty acid biosynthesis, elongation (M00083)
